Path2Models BMID000000140769: C5-Branched dibasic acid metabolism
Organism: Shigella flexneri 2a str. 2457T
6 reactions and 18 genes.
The model assigns no subsystems; reactions are grouped by the KEGG pathway of their KEGG reaction, so a group may be only a fragment of its pathway. Arrows are two-way because the pipeline did not curate directions.

reaction | equation | compartment | EC | gene rule | PMID
R03898 | H2O + citraconate(2-) ⇌ D-erythro-3-methylmalate(2-) | intracellular | 4.2.1.35 | S0068 or S0069 | -
(2R,3S)-3-methylmalate:NAD+ oxidoreductase | NADH(2-) + CO(2) + 2-oxobutanoate ⇌ D-erythro-3-methylmalate(2-) + NAD(+) | intracellular | 1.1.1.85, 1.1.1.n5 | S0070 | -
(R)-2-Methylmalate hydro-lyase | H2O + citraconate(2-) ⇌ D-citramalate(2-) | intracellular | 4.2.1.35 | S0068 or S0069 or MetaCyc_LEUD_MONOMER | -
pyruvate:pyruvate acetaldehydetransferase (decarboxylating) | H(+) + 2 pyruvate ⇌ CO(2) + 2-acetyllactate | intracellular | 2.2.1.6, 4.1.3.18 | S0074 or S0075 or S3915 or S3917 or S3977 or S3978 or MetaCyc_ILVB_MONOMER or MetaCyc_ILVN_MONOMER or MetaCyc_ILVG_MONOMER or MetaCyc_ILVM_MONOMER or MetaCyc_ILVH_MONOMER or MetaCyc_ILVI_MONOMER | -
Itaconate:CoA ligase (ADP-forming) | CoA + itaconate(2-) + ATP ⇌ itaconyl-CoA(5-) + ADP + phosphate | intracellular | 6.2.1.5 | S0581 or S0582 | -
R03897 | H2O + citraconate(2-) ⇌ β-methyl-D-malate | intracellular | - | MetaCyc_LEUD_MONOMER | -

Genes: S0068, S0069, S0070, MetaCyc_LEUD_MONOMER, S0074, S0075, S3915, S3917, S3977, S3978, MetaCyc_ILVB_MONOMER, MetaCyc_ILVN_MONOMER, MetaCyc_ILVG_MONOMER, MetaCyc_ILVM_MONOMER, MetaCyc_ILVH_MONOMER, MetaCyc_ILVI_MONOMER, S0581, S0582